S-Adenosyl-L-Methionine Biosynthesis (SMP0409092)

Organism: Bacteroides stercoris ATCC 43183
Category: Metabolite Pathway / Metabolic
Propagated by homology from SMP0000857

Summary
S-adenosyl-L-methionine biosynthesis(SAM) is synthesized in the cytosol of the cell from L-methionine and ATP. This reaction is catalyzed by methionine adenosyltransferase. L methione is taken up from the environment through a complex reaction coupled transport and then proceeds too synthesize the s adenosylmethionine through a adenosylmethionine synthase. S-adenosylmethionine then interacts with a hydrogen ion through an adenosylmethionine decarboxylase resulting in a carbon dioxide and a S-adenosyl 3-methioninamine. This compound interacts with a putrescine through a spermidine synthase resulting in a spermidine, a hydrogen ion and a S-methyl-5'-thioadenosine. The latter compound is degraded by interacting with a water molecule through a 5' methylthioadenosine nucleosidase resulting in an adenine and a S-methylthioribose which is then release into the environment